One subsystem of Lactobacillus reuteri strain 107j (Tjmoutinho/Lactobacillus), a genome-scale metabolic model of Limosilactobacillus reuteri: 8 reactions and 8 genes.
The model file names no subsystems; reactions are grouped by the subsystem or pathway that their identifiers have in BiGG, VMH, KEGG or MetaCyc, so a group may be only a fragment of its pathway.

reaction | equation | compartment | EC | gene rule | PMID
ATP:thiamine diphosphotransferase | ATP + Thiamin <=> AMP + TPP + H+ | cytosol | 2.7.6.2 | 1598_._332_._peg_._361 | -
ATP:thiamin-phosphate phosphotransferase | ATP + H+ + Thiamine phosphate <=> ADP + TPP | cytosol | 2.7.4.16 | 1598_._332_._peg_._1921 | -
Thiamin hydrolase | H2O + Thiamin => H+ + Toxopyrimidine + 4-Methyl-5--2-hydroxyethyl-thiazole | cytosol | 3.5.99.2 | 1598_._332_._peg_._516 | -
ATP:4-amino-5-hydroxymethyl-2-methylpyrimidine 5-phosphotransferase | ATP + Toxopyrimidine <=> ADP + H+ + 4-Amino-5-phosphomethyl-2-methylpyrimidine | cytosol | 2.7.1.49 | 1598_._332_._peg_._1379 or 1598_._332_._peg_._2331 | -
ATP:4-amino-2-methyl-5-phosphomethylpyrimidine phosphotransferase | ATP + H+ + 4-Amino-5-phosphomethyl-2-methylpyrimidine <=> ADP + 4-Amino-2-methyl-5-diphosphomethylpyrimidine | cytosol | 2.7.4.7 | 1598_._332_._peg_._1379 or 1598_._332_._peg_._2331 | -
2-methyl-4-amino-5-hydroxymethylpyrimidine-diphosphate:4-methyl-5-(2-phosphoethyl)-thiazole 2-methyl-4-aminopyridine-5-methenyltransferase | 4-Methyl-5--2-phosphoethyl-thiazole + 4-Amino-2-methyl-5-diphosphomethylpyrimidine <=> PPi + Thiamine phosphate | cytosol | 2.5.1.3 | 1598_._332_._peg_._2332 | -
ATP:4-methyl-5-(2-hydroxyethyl)-thiazole 2-phosphotransferase | ATP + 4-Methyl-5--2-hydroxyethyl-thiazole <=> ADP + H+ + 4-Methyl-5--2-phosphoethyl-thiazole | cytosol | 2.7.1.50 | 1598_._332_._peg_._663 | -
1-Deoxy-D-xylulose-5-phosphate pyruvate-lyase (carboxylating) | Pyruvate + H+ + Glyceraldehyde3-phosphate => CO2 + 1-deoxy-D-xylulose5-phosphate | cytosol | 2.2.1.7 | 1598_._332_._peg_._1988 | -

Subsystem: Thiamine metabolism